# Methane metabolism - Lactobacillus delbrueckii subsp. bulgaricus ATCC 11842
KEGG pathway ldb00680
Organism: Lactobacillus delbrueckii subsp. bulgaricus ATCC 11842 (Prokaryotes > Bacteria > Bacilli > Lactobacillus)
The steps and any description are KEGG's general ones. This genome's genes are matched to them by orthology.
Class: Metabolism > Energy metabolism

Methane is metabolized principally by methanotrophs and methanogens in the global carbon cycle. Methanotrophs consume methane as the only source of carbon, while methanogens produce methane as a metabolic byproduct. Methylotrophs, which are microorganisms that can obtain energy for growth by oxidizing one-carbon compounds, such as methanol and methane, are situated between methanotrophs and methanogens. Methanogens can obtain energy for growth by converting a limited number of substrates to methane under anaerobic conditions. Three types of methanogenic pathways are known: CO2 to methane, methanol to methane, and acetate to methane. Methanogens use 2-mercaptoethanesulfonate (CoM; coenzyme M) as the terminal methyl carrier in methanogenesis and have four enzymes for CoM biosynthesis. Coenzyme B-Coenzyme M heterodisulfide reductase (Hdr), requiring for the final reaction steps of methanogenic pathway, is divided into two types: cytoplasmic HdrABC in most methanogens and membrane-bound HdrED in Methanosarcina species. In methanotrophs and methyltrophs methane is oxidized to form formaldehyde, which is at the diverging point for further oxidation to CO2 for energy source and assimilation for biosynthesis. There are three pathways that convert formaldehyde to C2 or C3 compounds: serine pathway, ribulose monophosphate pathway, and xylulose monophosphate pathway. The first two pathways are found in prokaryotes and the third is found in yeast. As a special case of methylotrophs, various amines can be used as carbon sources in trimethylamine metabolism.

Formaldehyde assimilation, ribulose monophosphate pathway (module M00345, partly present)
1) D-Ribulose 5-phosphate + Formaldehyde => D-arabino-Hex-3-ulose 6-phosphate. Reaction R05338. No gene is listed for this step.
2) D-arabino-Hex-3-ulose 6-phosphate => D-Fructose 6-phosphate. Reaction R05339. No gene is listed for this step.
3) D-Fructose 6-phosphate => D-Fructose 1,6-bisphosphate. ATP + D-Fructose 6-phosphate <=> ADP + D-Fructose 1,6-bisphosphate (R00756, EC 2.7.1.11). Catalysed by 6-phosphofructokinase 1: pfk1 (Ldb0838); ATP-dependent phosphofructokinase / diphosphate-dependent phosphofructokinase: pfk2 (Ldb1772).
4) D-Fructose 1,6-bisphosphate <=> D-Glyceraldehyde 3-phosphate. D-Fructose 1,6-bisphosphate <=> Glycerone phosphate + D-Glyceraldehyde 3-phosphate (R01068, EC 4.1.2.13). Catalysed by fructose-bisphosphate aldolase, class II: fba (Ldb1544).

Further reactions
  2-Phospho-D-glycerate <=> Phosphoenolpyruvate. 2-Phospho-D-glycerate <=> Phosphoenolpyruvate + H2O (R00658, EC 4.2.1.11). Catalysed by enolase 1/2/3: eno (Ldb1294).
  Phosphoenolpyruvate => Oxaloacetate. Orthophosphate + Oxaloacetate <=> H2O + Phosphoenolpyruvate + CO2 (R00345, EC 4.1.1.31). Catalysed by phosphoenolpyruvate carboxylase: ppc (Ldb0501).
  Acetate <=> Acetyl phosphate. ATP + Acetate <=> ADP + Acetyl phosphate (R00315, EC 2.7.2.1). Catalysed by acetate kinase: ack (Ldb0686).
  Acetyl phosphate <=> Acetyl-CoA. Acetyl-CoA + Orthophosphate <=> CoA + Acetyl phosphate (R00230, EC 2.3.1.8). Catalysed by phosphate acetyltransferase: pta (Ldb0643).
  2-Phospho-D-glycerate <=> 3-Phospho-D-glycerate (R01518, EC 5.4.2.11). Catalysed by 2,3-bisphosphoglycerate-dependent phosphoglycerate mutase: gpmA2 (Ldb1734), gpmA1 (Ldb0230).
